One subsystem of AGORA2 Mycobacterium abscessus M94, a genome-scale metabolic model of Mycobacterium abscessus M94, version 2.01: 8 reactions and 12 genes.
Reactions are grouped by the subsystem they have in other AGORA2 strains.

reaction | equation | compartment | EC | gene rule | PMID
Erythrose 4-phosphate dehydrogenase | D-Erythrose 4-phosphate + Water + Nicotinamide adenine dinucleotide <=> 4-Phospho-D-erythronate + 2 proton + Nicotinamide adenine dinucleotide - reduced | cytoplasm | 1.2.1.72 | 1158135.4.1885.peg | -
Erythronate 4-phosphate (4per) dehydrogenase | 4-Phospho-D-erythronate + Nicotinamide adenine dinucleotide <=> proton + Nicotinamide adenine dinucleotide - reduced + 2-Oxo-3-hydroxy-4-phosphobutanoate | cytoplasm | 1.1.1.290 | 1158135.4.1948_4.peg or 1158135.4.3400_4.peg or 1158135.4.3442_4.peg | -
O-Phospho-4-hydroxy-L-threonine:2-oxoglutarate aminotransferase | L-glutamate + 2-Oxo-3-hydroxy-4-phosphobutanoate <=> 2-Oxoglutarate + O-Phospho-4-hydroxy-L-threonine | cytoplasm | 2.6.1.52 | 1158135.4.4666.peg | -
4-Hydroxy-L-threonine synthase | Water + O-Phospho-4-hydroxy-L-threonine => 4-Hydroxy-L-threonine + hydrogenphosphate | cytoplasm | 4.2.3.1 | S7W_RS05965 | -
Pyridoxine 5-Phosphate Oxidase | O2 + Pyridoxine 5-phosphate => Hydrogen peroxide + Pyridoxal 5-phosphate | cytoplasm | 1.4.3.5 | 1158135.4.3090.peg or 1158135.4.4513.peg | -
pyridoxine 5-phosphate oxidase (anaerboic | Nicotinamide adenine dinucleotide + Pyridoxine 5-phosphate => proton + Nicotinamide adenine dinucleotide - reduced + Pyridoxal 5-phosphate | cytoplasm | 1.4.3.5 | - | -
Pyridoxine biosynthesis glutamine amidotransferase | Glyceraldehyde 3-phosphate + L-glutamine + D-ribulose 5-phosphate(2-) => L-glutamate + 3 Water + proton + hydrogenphosphate + Pyridoxal 5-phosphate | cytoplasm | 2.4.2.- | S7W_RS05690 or S7W_RS05680 | -
Pyridoxamine 5-Phosphate Oxidase | Water + O2 + Pyridoxamine 5-phosphate => Hydrogen peroxide + Ammonium + Pyridoxal 5-phosphate | cytoplasm | 1.4.3.5 | S7W_RS02920 or S7W_RS09740 | -

Genes: S7W_RS05965, 1158135.4.1885.peg, 1158135.4.4666.peg, 1158135.4.3090.peg, 1158135.4.4513.peg, 1158135.4.1948_4.peg, 1158135.4.3400_4.peg, 1158135.4.3442_4.peg, S7W_RS05690, S7W_RS05680, S7W_RS02920, S7W_RS09740

Subsystem: Vitamin B6 metabolism